# Aminobenzoate degradation - Acinetobacter baumannii BJAB07104
KEGG pathway abj00627
Organism: Acinetobacter baumannii BJAB07104 (Prokaryotes > Bacteria > other Gammaproteobacteria > Acinetobacter)
Projected from a reference pathway through KEGG orthologs, so not all of it need apply to this organism.
Class: Metabolism > Xenobiotics biodegradation and metabolism

## Anthranilate degradation, anthranilate => catechol (module M00637, complete in this genome)
1) Anthranilate => Catechol. Anthranilate + Oxygen + NADH + H+ <=> Catechol + Ammonia + CO2 + NAD+ (R00823, EC 1.14.12.1). Catalysed by anthranilate 1,2-dioxygenase (deaminating, decarboxylating) large subunit: BJAB07104_01964; anthranilate 1,2-dioxygenase (deaminating, decarboxylating) small subunit: BJAB07104_01965; anthranilate 1,2-dioxygenase reductase component: BJAB07104_01966. Alternatively: Anthranilate + Oxygen + NADPH + H+ <=> Catechol + Ammonia + CO2 + NADP+ (R00825, EC 1.14.12.1). Catalysed by anthranilate 1,2-dioxygenase (deaminating, decarboxylating) large subunit: BJAB07104_01964; anthranilate 1,2-dioxygenase (deaminating, decarboxylating) small subunit: BJAB07104_01965; anthranilate 1,2-dioxygenase reductase component: BJAB07104_01966.

## Further reactions
* Crotonoyl-CoA => (S)-3-Hydroxybutanoyl-CoA. (S)-3-Hydroxybutanoyl-CoA <=> Crotonoyl-CoA + H2O (R03026, EC 4.2.1.17). Catalysed by enoyl-CoA hydratase: BJAB07104_00142, BJAB07104_01505, BJAB07104_02366.
* Thiobenzamide => Thiobenzamide S-oxide. Thiobenzamide + Oxygen + NADPH + H+ <=> Thiobenzamide S-oxide + NADP+ + H2O (R07836, EC 1.14.13.-). Catalysed by monooxygenase: BJAB07104_01917, BJAB07104_03339.
* Thiobenzamide S-oxide => Thiobenzamide S,S-dioxide. Thiobenzamide S-oxide + NADPH + H+ + Oxygen <=> Thiobenzamide S,S-dioxide + NADP+ + H2O (R07837, EC 1.14.13.-). Catalysed by monooxygenase: BJAB07104_01917, BJAB07104_03339.
* Benzamide => Benzoate. Benzamide + H2O <=> Benzoate + Ammonia (R05590, EC 3.5.1.4). Catalysed by amidase: BJAB07104_01763.

## Modules complete in this genome
* Anthranilate degradation, anthranilate => catechol (M00637)
